Pathway: Teichoic acid biosynthesis - Vibrio sp. D3
KEGG pathway vii00552
Organism: Vibrio sp. D3 (Prokaryotes > Bacteria > other Gammaproteobacteria > Vibrio)
The steps and any description are KEGG's general ones. This genome's genes are matched to them by orthology.
Only part of this genome's gene assignments is listed here.
Class: Metabolism > Glycan biosynthesis and metabolism

Teichoic acids (TAs) are a class of cell surface glycopolymers found in the cell wall of Gram-positive bacteria. They are anionic polymers consisting of glycerol phosphate (GroP) or ribitol phosphate (RboP) repeat units linked by phosphodiester bonds. There are two types of teichoic acids: wall teichoic acid (WTA), which is attached to peptidoglycan by a disaccharide linkage unit, and lipoteichoic acid (LTA), which is attached to the plasma membrane by the Glc-DAG anchor. The repat units of both WTA and LTA may further be modified by glycosyl residues and/or D-alanine esters, generating structural variations.

## Reactions
UDP-N-acetyl-D-glucosamine + di-trans,poly-cis-Undecaprenyl phosphate => N-Acetyl-alpha-D-glucosaminyl-diphospho-ditrans,octacis-undecaprenol. UDP-N-acetyl-D-glucosamine + di-trans,poly-cis-Undecaprenyl phosphate <=> N-Acetyl-alpha-D-glucosaminyl-diphospho-ditrans,octacis-undecaprenol + UMP (R12859, EC 2.7.8.33). Catalysed by UDP-GlcNAc:undecaprenyl-phosphate/decaprenyl-phosphate GlcNAc-1-phosphate transferase: wecA (ACHFJ9_09150).
